Transport in Corynebacterium diphtheriae bv. mitis
Subsystem of 1806053.29 (emmamglass/Bacterial_Pathogens_GENRE_Database), a genome-scale metabolic model of Corynebacterium diphtheriae bv. mitis. It holds 35 reactions.
The model file names no subsystems; reactions are grouped by the subsystem or pathway that their identifiers have in BiGG, VMH, KEGG or MetaCyc, so a group may be only a fragment of its pathway.

1. ADP:ATP exchange
   Phosphate [extracellular] <=> ATP [cytosol] + ADP [cytosol] + Phosphate [cytosol]

2. Nadh Transport, Glyoxysome
   H+ [extracellular] <=> NADH [cytosol] + H+ [cytosol]

3. Transport of dethiobiotin, mitochondrial
   Dethiobiotin [extracellular] <=> Dethiobiotin [cytosol]

4. Light_rxn_2
   3 ADP [cytosol] + 3 Phosphate [extracellular] + 14 H+ [extracellular] <=> 3 H2O [cytosol] + 3 ATP [cytosol] + 11 H+ [cytosol]

5. calcium / sodium antiporter (1:1)
   Ca2+ [extracellular] + Na+ [extracellular] <=> Ca2+ [cytosol] + Na+ [cytosol]

6. Mitochondrial thiamine pyrophosphate carrier 1
   TPP [extracellular] <=> TPP [cytosol]

7. magnesium (Mg+2) transport in/out via proton antiport (periplasm)
   Mg [extracellular] + 2 H+ [extracellular] <=> 2 H+ [cytosol] + Mg [cytosol]

8. manganese transport in via proton symport, EC 2.A.55.-.-
   Mn2+ [extracellular] + H+ [extracellular] <=> Mn2+ [cytosol] + H+ [cytosol]

9. Sulfite Reductase (methylmenaquinone)
   3 methymenaquinol 7 [extracellular] + Sulfite [extracellular] <=> 3 methylmenaquinone 7 [cytosol] + 3 H2O [cytosol] + H2S [cytosol]

10. Co(III) Reductase: S. oneidensis
   methymenaquinol 7 [extracellular] + 2 Co3+ [extracellular] <=> 2 H+ [cytosol] + 2 Co2+ [cytosol] + methylmenaquinone 7 [cytosol]

11. cobalt (Co+2) transport via diffusion (extracellular to periplasm)
   Co2+ [extracellular] <=> Co2+ [cytosol]

12. electrogenic potassium:proton antiport
   2 H+ [extracellular] + K+ [extracellular] <=> K+ [cytosol] + 2 H+ [cytosol]

13. Cotransport of L-histidine and H+
   2 H+ [extracellular] + 2 L-Histidine [extracellular] <=> 2 H+ [cytosol] + 2 L-Histidine [cytosol]

14. rxn11327
   Histidine [extracellular] + H+ [extracellular] <=> H+ [cytosol] + L-Histidine [cytosol]

15. Cotransport of L-glycine and H+
   2 Glycine [extracellular] + 2 H+ [extracellular] <=> 2 Glycine [cytosol] + 2 H+ [cytosol]

16. glucose 1-dehydrogenase (NADP) extracellular
   NADP [cytosol] + D-Glucose [extracellular] <=> NADPH [cytosol] + H+ [cytosol] + Gluconolactone [cytosol]

17. Cotransport of L-serine and H+
   2 L-Serine [extracellular] + 2 H+ [extracellular] <=> 2 L-Serine [cytosol] + 2 H+ [cytosol]

18. Cotransport of L-methionine and H+
   2 L-Methionine [extracellular] + 2 H+ [extracellular] <=> 2 L-Methionine [cytosol] + 2 H+ [cytosol]

19. L-isoleucine transport via diffusion (extracellular to periplasm)
   L-Isoleucine [extracellular] <=> L-Isoleucine [cytosol]

20. L-Lysine Transport Out Via Proton Antiport Reversible
   L-Lysine [extracellular] + H+ [extracellular] <=> L-Lysine [cytosol] + H+ [cytosol]

21. Trans-Rxnbwi-115637.Ce.Maizeexp.Trp_Trp, EC 2.A.3.1.-
   L-Tryptophan [extracellular] + H+ [extracellular] <=> L-Tryptophan [cytosol] + H+ [cytosol]

22. Chloride/Proton Antiport
   2 Cl- [extracellular] + H+ [extracellular] <=> H+ [cytosol] + 2 Cl- [cytosol]

23. Trans-Rxnbwi-115362.Ce.Maizeexp.Val_Val
   L-Valine [extracellular] <=> L-Valine [cytosol]

24. Trans-Rxnbwi-115637.Ce.Maizeexp.Tyr_Tyr, EC 2.A.3.1.-
   L-Tyrosine [extracellular] + H+ [extracellular] <=> H+ [cytosol] + L-Tyrosine [cytosol]

25. L-threonine transport via diffusion (extracellular to periplasm)
   L-Threonine [extracellular] <=> L-Threonine [cytosol]

26. Cotransport of L-cysteine and H+
   2 H+ [extracellular] + 2 L-Cysteine [extracellular] <=> 2 H+ [cytosol] + 2 L-Cysteine [cytosol]

27. sodium independent glutamine/arginine exchange
   L-Arginine [extracellular] + L-Glutamine [extracellular] <=> L-Arginine [cytosol] + L-Glutamine [cytosol]

28. L-proline transport via diffusion (extracellular to periplasm)
   L-Proline [extracellular] <=> L-Proline [cytosol]

29. O2 Transport (Diffusion), Nucleus
   O2 [extracellular] <=> O2 [cytosol]

30. L-asparagine transport via diffusion (extracellular to periplasm)
   L-Asparagine [extracellular] <=> L-Asparagine [cytosol]

31. aspartate-glutamate peroxisomal shuttle
   L-Glutamate [extracellular] + L-Aspartate [extracellular] <=> L-Glutamate [cytosol] + L-Aspartate [cytosol]

32. Ferric Iron Updtake (Oxidizing), Plasma Membrane
   O2 [extracellular] + 4 H+ [extracellular] + 4 Fe2+ [extracellular] <=> 2 H2O [cytosol] + 4 fe3 [cytosol]

33. Cotransport of L-phenylalanine and H+
   2 L-Phenylalanine [extracellular] + 2 H+ [extracellular] <=> 2 L-Phenylalanine [cytosol] + 2 H+ [cytosol]

34. Cotransport of L-alanine and H+
   2 L-Alanine [extracellular] + 2 H+ [extracellular] <=> 2 L-Alanine [cytosol] + 2 H+ [cytosol]

35. Cotransport of L-leucine and H+
   2 H+ [extracellular] + 2 L-Leucine [extracellular] <=> 2 H+ [cytosol] + 2 L-Leucine [cytosol]